Galactose metabolism in Methanococcus maripaludis (strain C5 / ATCC BAA-1333)
Subsystem of Path2Models BMID000000140732, a genome-scale metabolic model of Methanococcus maripaludis (strain C5 / ATCC BAA-1333). It holds 5 reactions and 5 genes.
The model assigns no subsystems; reactions are grouped by the KEGG pathway of their KEGG reaction, so a group may be only a fragment of its pathway. Arrows are two-way because the pipeline did not curate directions.

1. UTP:alpha-D-glucose-1-phosphate uridylyltransferase, EC 2.7.7.9
   H(+) + diphosphate(3-) + UDP-D-glucose(2-) <-> H(+) + UTP (3-) + alpha-D-glucose 1-phosphate(2-)  (intracellular)
   Genes: galU [MmarC5_0493] or MetaCyc_GJ2R_504_MONOMER

2. alpha-D-Glucose 1-phosphate 1,6-phosphomutase, EC 5.4.2.10, 5.4.2.2, 5.4.2.5, 5.4.2.6, 5.4.2.8
   alpha-D-glucose 6-phosphate(2-) <-> alpha-D-glucose 1-phosphate(2-)  (intracellular)
   Genes: MetaCyc_GJ2R_523_MONOMER

3. UDP-glucose 4-epimerase, EC 5.1.3.2
   UDP-D-glucose(2-) <-> UDP-alpha-D-galactose  (intracellular)
   Genes: MMARC5_RS02505 [MmarC5_0494]

4. ATP:alpha-D-glucose 6-phosphotransferase, EC 2.7.1.1, 2.7.1.2
   H(+) + alpha-D-glucose 6-phosphate(2-) + ADP <-> ATP + alpha-D-glucose  (intracellular)
   Genes: pfkC [MmarC5_0297]

5. alpha-D-Glucose 6-phosphate phosphohydrolase, EC 3.1.3.9
   H2O + alpha-D-glucose 6-phosphate(2-) <-> phosphate + alpha-D-glucose  (intracellular)
   Genes: pfkC [MmarC5_0297]